Lactobacillus fermentum strain VRI-003 (Tjmoutinho/Lactobacillus): Fatty Acid Degradation
Organism: Limosilactobacillus fermentum
3 reactions and 8 genes.
The model file names no subsystems; reactions are grouped by the subsystem or pathway that their identifiers have in BiGG, VMH, KEGG or MetaCyc, so a group may be only a fragment of its pathway.

1. (S)-3-Hydroxybutanoyl-CoA:NAD+ oxidoreductase (rxn01451_c), EC 1.1.1.211, 1.1.1.35
   NAD + (S)-3-Hydroxybutyryl-CoA ⇌ NADH + H+ + Acetoacetyl-CoA  (cytosol)
   Genes: 1613_._132_._peg_._1084 or 1613_._132_._peg_._1084

2. Acetyl-CoA:acetyl-CoA C-acetyltransferase (rxn00178_c), EC 2.3.1.9
   2 Acetyl-CoA ⇌ CoA + Acetoacetyl-CoA  (cytosol)
   Genes: 1613_._132_._peg_._1074 or 1613_._132_._peg_._1074

3. primary_alcohol:NAD+ oxidoreductase (rxn05871_c), EC 1.1.1.1, 1.1.1.71
   NAD + 1-Alcohol ⇌ NADH + H+ + RCHO  (cytosol)
   Genes: 1613_._132_._peg_._1034 or 1613_._132_._peg_._1694 or 1613_._132_._peg_._1765 or 1613_._132_._peg_._184 or 1613_._132_._peg_._293 or 1613_._132_._peg_._874

Genes: 1613_._132_._peg_._1084, 1613_._132_._peg_._1074, 1613_._132_._peg_._1034, 1613_._132_._peg_._1694, 1613_._132_._peg_._1765, 1613_._132_._peg_._184, 1613_._132_._peg_._293, 1613_._132_._peg_._874